# Biosynthesis of amino acids - Weissella sagaensis
KEGG pathway wsa01230
Organism: Weissella sagaensis (Prokaryotes > Bacteria > Bacilli > Weissella)
Derived from the reference map by orthology, which does not show that the pathway is active here.
Only part of this genome's gene assignments is listed here.
Class: Pathway map

[Glycolysis, core module involving three-carbon compounds (module M00002, complete in this genome)]
(1) Glycerone phosphate <=> D-Glyceraldehyde 3-phosphate. D-Glyceraldehyde 3-phosphate <=> Glycerone phosphate (R01015, EC 5.3.1.1). Catalysed by triosephosphate isomerase (TIM): tpiA (AB9G37_05055), tpiA (AB9G37_09225).
(2) D-Glyceraldehyde 3-phosphate <=> 3-Phospho-D-glyceroyl phosphate. D-Glyceraldehyde 3-phosphate + Orthophosphate + NAD+ <=> 3-Phospho-D-glyceroyl phosphate + NADH + H+ (R01061, EC 1.2.1.12). Catalysed by glyceraldehyde 3-phosphate dehydrogenase (phosphorylating): gap (AB9G37_04820).
(3) 3-Phospho-D-glyceroyl phosphate <=> 3-Phospho-D-glycerate. ATP + 3-Phospho-D-glycerate <=> ADP + 3-Phospho-D-glyceroyl phosphate (R01512, EC 2.7.2.3). Catalysed by phosphoglycerate kinase: pgk (AB9G37_04815).
(4) 3-Phospho-D-glycerate <=> 2-Phospho-D-glycerate. 2-Phospho-D-glycerate <=> 3-Phospho-D-glycerate (R01518, EC 5.4.2.11). Catalysed by 2,3-bisphosphoglycerate-dependent phosphoglycerate mutase: gpmA (AB9G37_05820).
(5) 2-Phospho-D-glycerate <=> Phosphoenolpyruvate. 2-Phospho-D-glycerate <=> Phosphoenolpyruvate + H2O (R00658, EC 4.2.1.11). Catalysed by enolase 1/2/3: eno (AB9G37_05045).
(6) Phosphoenolpyruvate => Pyruvate. ATP + Pyruvate <=> ADP + Phosphoenolpyruvate (R00200, EC 2.7.1.40). Catalysed by pyruvate kinase: pyk (AB9G37_00960).

[Shikimate pathway, phosphoenolpyruvate + erythrose-4P => chorismate (module M00022, complete in this genome)]
(1) Phosphoenolpyruvate + D-Erythrose 4-phosphate => 2-Dehydro-3-deoxy-D-arabino-heptonate 7-phosphate. Phosphoenolpyruvate + D-Erythrose 4-phosphate + H2O <=> 2-Dehydro-3-deoxy-D-arabino-heptonate 7-phosphate + Orthophosphate (R01826, EC 2.5.1.54). Catalysed by 3-deoxy-7-phosphoheptulonate synthase: aroF (AB9G37_04445).
(2) 2-Dehydro-3-deoxy-D-arabino-heptonate 7-phosphate => 3-Dehydroquinate. 2-Dehydro-3-deoxy-D-arabino-heptonate 7-phosphate <=> 3-Dehydroquinate + Orthophosphate (R03083, EC 4.2.3.4). Catalysed by 3-dehydroquinate synthase: aroB (AB9G37_04440).
(3) 3-Dehydroquinate => 3-Dehydroshikimate. 3-Dehydroquinate <=> 3-Dehydroshikimate + H2O (R03084, EC 4.2.1.10). Catalysed by 3-dehydroquinate dehydratase I: aroD (AB9G37_04420).
(4) 3-Dehydroshikimate => Shikimate. Reaction R02413.
(5) Shikimate => Shikimate 3-phosphate. Reaction R02412.
(6) Shikimate 3-phosphate => 5-O-(1-Carboxyvinyl)-3-phosphoshikimate. Phosphoenolpyruvate + Shikimate 3-phosphate <=> Orthophosphate + 5-O-(1-Carboxyvinyl)-3-phosphoshikimate (R03460, EC 2.5.1.19). Catalysed by 3-phosphoshikimate 1-carboxyvinyltransferase: aroA (AB9G37_04430).
(7) 5-O-(1-Carboxyvinyl)-3-phosphoshikimate => Chorismate. 5-O-(1-Carboxyvinyl)-3-phosphoshikimate <=> Chorismate + Orthophosphate (R01714, EC 4.2.3.5). Catalysed by chorismate synthase: aroC (AB9G37_04435).

[Pentose phosphate pathway, archaea, fructose-6P => ribose-5P (module M00580, complete in this genome)]
(1) D-Fructose 6-phosphate <=> D-arabino-Hex-3-ulose 6-phosphate. D-arabino-Hex-3-ulose 6-phosphate <=> D-Fructose 6-phosphate (R05339, EC 5.3.1.27). Catalysed by 6-phospho-3-hexuloisomerase: hxlB (AB9G37_09415), hxlB (AB9G37_09625).
(2) D-arabino-Hex-3-ulose 6-phosphate <=> D-Ribulose 5-phosphate. D-Ribulose 5-phosphate + Formaldehyde <=> D-arabino-Hex-3-ulose 6-phosphate (R05338, EC 4.1.2.43). Catalysed by 3-hexulose-6-phosphate synthase: hxlA (AB9G37_09420), hxlA (AB9G37_09630).
(3) D-Ribulose 5-phosphate <=> D-Ribose 5-phosphate. D-Ribose 5-phosphate <=> D-Ribulose 5-phosphate (R01056, EC 5.3.1.6). Catalysed by ribose 5-phosphate isomerase A: rpiA (AB9G37_04590), rpiA (AB9G37_08125).

[Lysine biosynthesis, acetyl-DAP pathway, aspartate => lysine (module M00525, partly present)]
(1) L-Aspartate => 4-Phospho-L-aspartate. Reaction R00480.
(2) 4-Phospho-L-aspartate => L-Aspartate 4-semialdehyde. Reaction R02291.
(3) L-Aspartate 4-semialdehyde => (2S,4S)-4-Hydroxy-2,3,4,5-tetrahydrodipicolinate. L-Aspartate 4-semialdehyde + Pyruvate <=> (2S,4S)-4-Hydroxy-2,3,4,5-tetrahydrodipicolinate + H2O (R10147, EC 4.3.3.7). Catalysed by 4-hydroxy-tetrahydrodipicolinate synthase: dapA (AB9G37_04495).
(4) (2S,4S)-4-Hydroxy-2,3,4,5-tetrahydrodipicolinate => 2,3,4,5-Tetrahydrodipicolinate. 2,3,4,5-Tetrahydrodipicolinate + NAD+ + H2O <=> (2S,4S)-4-Hydroxy-2,3,4,5-tetrahydrodipicolinate + NADH + H+ (R04198, EC 1.17.1.8). Catalysed by 4-hydroxy-tetrahydrodipicolinate reductase: dapB (AB9G37_04490). Alternatively: 2,3,4,5-Tetrahydrodipicolinate + NADP+ + H2O <=> (2S,4S)-4-Hydroxy-2,3,4,5-tetrahydrodipicolinate + NADPH + H+ (R04199, EC 1.17.1.8). Catalysed by 4-hydroxy-tetrahydrodipicolinate reductase: dapB.
(5) 2,3,4,5-Tetrahydrodipicolinate => N-Acetyl-L-2-amino-6-oxopimelate. 2,3,4,5-Tetrahydrodipicolinate + Acetyl-CoA + H2O <=> N-Acetyl-L-2-amino-6-oxopimelate + CoA (R04364, EC 2.3.1.89). Catalysed by tetrahydrodipicolinate N-acetyltransferase: dapD (AB9G37_04505).
(6) N-Acetyl-L-2-amino-6-oxopimelate => N6-Acetyl-LL-2,6-diaminoheptanedioate. N6-Acetyl-LL-2,6-diaminoheptanedioate + 2-Oxoglutarate <=> N-Acetyl-L-2-amino-6-oxopimelate + L-Glutamate (R04467, EC 2.6.1.-). Catalysed by aminotransferase: AB9G37_07590.
(7) N6-Acetyl-LL-2,6-diaminoheptanedioate => LL-2,6-Diaminoheptanedioate. Reaction R02733.
(8) LL-2,6-Diaminoheptanedioate => meso-2,6-Diaminoheptanedioate. Reaction R02735.
(9) meso-2,6-Diaminoheptanedioate => L-Lysine. meso-2,6-Diaminoheptanedioate <=> L-Lysine + CO2 (R00451, EC 4.1.1.20). Catalysed by diaminopimelate decarboxylase: lysA (AB9G37_04510).

[Further reactions]
L-Methionine => S-Adenosyl-L-methionine. Orthophosphate + Diphosphate + S-Adenosyl-L-methionine <=> ATP + L-Methionine + H2O (R00177, EC 2.5.1.6). Catalysed by S-adenosylmethionine synthetase: metK (AB9G37_06310).
L-Glutamate => L-Glutamyl 5-phosphate. ATP + L-Glutamate <=> ADP + L-Glutamyl 5-phosphate (R00239, EC 2.7.2.11). Catalysed by glutamate 5-kinase: proB (AB9G37_07765).
L-Serine => O-Acetyl-L-serine. L-Serine + Acetyl-CoA <=> O-Acetyl-L-serine + CoA (R00586, EC 2.3.1.30). Catalysed by serine O-acetyltransferase: epsC (AB9G37_05375).
L-Glutamate => L-Glutamine. ATP + L-Glutamate + Ammonia <=> ADP + Orthophosphate + L-Glutamine (R00253, EC 6.3.1.2). Catalysed by glutamine synthetase: glnA (AB9G37_00295).
Glycine <=> L-Serine. 5,10-Methylenetetrahydrofolate + Glycine + H2O <=> Tetrahydrofolate + L-Serine (R00945, EC 2.1.2.1). Catalysed by glycine hydroxymethyltransferase: glyA (AB9G37_08525).

[Modules complete in this genome]
Cysteine biosynthesis, serine => cysteine (M00021)
Shikimate pathway, phosphoenolpyruvate + erythrose-4P => chorismate (M00022)
Glycolysis, core module involving three-carbon compounds (M00002)
Pentose phosphate pathway, archaea, fructose-6P => ribose-5P (M00580)
